Naphthalene degradation - Sulfitobacter sp. TCYB15
KEGG pathway suly00626
Organism: Sulfitobacter sp. TCYB15 (Prokaryotes > Bacteria > Alphaproteobacteria > Sulfitobacter)
The steps and any description are KEGG's general ones. This genome's genes are matched to them by orthology.
Only part of this genome's gene assignments is listed here.
Class: Metabolism > Xenobiotics biodegradation and metabolism

[Reactions]
1-Hydroxymethylnaphthalene => 1-Naphthaldehyde. 1-Hydroxymethylnaphthalene + NAD+ <=> 1-Naphthaldehyde + NADH + H+ (R06917, EC 1.1.1.1). Catalysed by S-(hydroxymethyl)glutathione dehydrogenase / alcohol dehydrogenase: ABM428_06160.
(2-Naphthyl)methanol => 2-Naphthaldehyde. (2-Naphthyl)methanol + NAD+ <=> 2-Naphthaldehyde + NADH + H+ (R06927, EC 1.1.1.1). Catalysed by S-(hydroxymethyl)glutathione dehydrogenase / alcohol dehydrogenase: ABM428_06160.
